One subsystem of iLB1025_tmp (combogenomics/SyntheticMicrobialLoop), a genome-scale metabolic model of an organism or community that the file does not name: 3 reactions and 3 genes.
The model file names no subsystems; reactions are grouped by the subsystem or pathway that their identifiers have in BiGG, VMH, KEGG or MetaCyc, so a group may be only a fragment of its pathway.

reaction | equation | compartment | EC | gene rule | PMID
5,6,7,8-Tetrahydrofolate:NAD+ oxidoreductase | Folate + 2 H+ + 2 NADH → 2 NAD+ + 5,6,7,8-Tetrahydrofolate | cytoplasm | 1.5.1.3 | 310971 or 300412 | -
5,6,7,8-Tetrahydrofolate:NADP+ oxidoreductase | Folate + 2 H+ + 2 NADPH → 2 NADP+ + 5,6,7,8-Tetrahydrofolate | cytoplasm | 1.5.1.3 | 310971 or 300412 | -
dihydropteroate synthetase | 4-Aminobenzoate + 2-Amino-7,8-dihydro-4-hydroxy-6-(diphosphooxymethyl)pteridine → Dihydropteroate + Diphosphate | cytoplasm | - | 311925 | -

Genes: 310971, 300412, 311925

Subsystem: Folate biosynthesis